28026.1097 (emmamglass/ProbioticsAndWomensHealth): Porphyrin and chlorophyll metabolism
Organism: Bifidobacterium pseudocatenulatum
12 reactions and 18 genes.
The model file names no subsystems; reactions are grouped by the subsystem or pathway that their identifiers have in BiGG, VMH, KEGG or MetaCyc, so a group may be only a fragment of its pathway.
Gene identifiers with a prefix, such as bpl:BURPS1106A_1037, appear to be sequence matches in KEGG and can belong to other species.

- Nicotinate ribonucleotide + Dimethylbenzimidazole ⇌ alpha-Ribazole 5'-phosphate + H+ + Niacin in the cytosol. CobT (EC 2.4.2.21), encoded by bpl:BURPS1106A_1037 or bpsa:BBU_1201.
- H2O + alpha-Ribazole 5'-phosphate → alpha-Ribazole + Phosphate in the cytosol. alpha-ribazole 5-phosphate phosphatase (EC 3.1.3.73), encoded by tli:Tlie_0542 or apre:CNX65_04355.
- Chlorophyllide + Reducedferredoxin + 2 H+ ⇌ 2-deacetyl-2-vinyl bacteriochlorophyllide a + Oxidizedferredoxin in the cytosol. 3-vinylbacteriochlorophyllide-a:ferredoxin oxidoreductase, encoded by proc:Ptc2401_00667 or tmb:Thimo_3005.
- 2-devinyl-2-hydroxyethylchlorophyllide a + 2 H+ + Reducedferredoxin ⇌ 3-Hydroxyethylbacteriochlorophyllide a + Oxidizedferredoxin in the cytosol. 3-hydroxyethylbacteriochlorophyllide-a:ferredoxin oxidoreductase, encoded by proc:Ptc2401_00667 or tmb:Thimo_3005.
- L-Glutamate1-semialdehyde ⇌ 5-Aminolevulinate in the cytosol. (S)-4-Amino-5-oxopentanoate 4,5-aminomutase (EC 5.4.3.8), encoded by ckp:ckrop_1905 or nah:F5544_08375.
- CoproporphyrinogenIII + 2 S-Adenosyl-L-methionine ⇌ ProtoporphyrinogenIX + 2 5'-Deoxyadenosine + 2 CO2 + 2 L-Methionine in the cytosol. Coproporphyrinogen-Iii:S-Adenosyl-L-Methionine Oxidoreductase(Decarboxylating) (EC 1.3.98.3, 1.3.99.22), encoded by dfo:Dform_00671 or csr:Cspa_c34350.
- Mg + Protoporphyrin + H2O + ATP ⇌ Mg-protoporphyrin IX + ADP + Phosphate + 3 H+ in the cytosol. Magnesium-protoporphyrin IX chelatase (EC 6.6.1.1), encoded by mka:MK0192 or tid:Thein_1998.
- Adenosyl cobyrinate diamide + 4 H2O + 4 ATP + 4 L-Glutamine ⇌ Adenosylcobyric acid + 4 ADP + 4 Phosphate + 4 L-Glutamate + 4 H+ in the cytosol. adenosylcobyric acid synthase (glutamine-hydrolysing) (EC 6.3.5.10), encoded by caa:Caka_2023.
- Co2+ + Sirohydrochlorin ⇌ Cobalt-precorrin 2 + 2 H+ in the cytosol. Anaerobic Cobalt Chelatase (EC 4.99.1.3), encoded by kal:KALB_1452.
- Precorrin 4 + S-Adenosyl-L-methionine ⇌ Precorrin 5 + S-Adenosyl-homocysteine + H+ in the cytosol. S-adenosyl-L-methionine:precorrin-4 C11 methyltransferase (EC 2.1.1.133), encoded by tbi:Tbis_2501.
- Cobalt-precorrin 4 + S-Adenosyl-L-methionine ⇌ Cobalt-precorrin 5 + S-Adenosyl-homocysteine in the cytosol. Precorrin-4 C11-Methyltransferase (EC 2.1.1.133), encoded by tbi:Tbis_2501.
- Cobalt-precorrin 5B + S-Adenosyl-L-methionine ⇌ Cobalt-precorrin 6 + S-Adenosyl-homocysteine + H+ in the cytosol. S-Adenosyl-L-Methionine:Cobalt-Precorrin-5B (C1)-Methyltransferase (EC 2.1.1.195), encoded by fpa:FPR_29210 or fpr:FP2_02770 or pth:PTH_0951.

Genes: bpl:BURPS1106A_1037, bpsa:BBU_1201, proc:Ptc2401_00667, tmb:Thimo_3005, ckp:ckrop_1905, nah:F5544_08375, dfo:Dform_00671, csr:Cspa_c34350, mka:MK0192, tid:Thein_1998, caa:Caka_2023, kal:KALB_1452, tbi:Tbis_2501, fpa:FPR_29210, fpr:FP2_02770, pth:PTH_0951, tli:Tlie_0542, apre:CNX65_04355